Pseudomonas_putida_KT2440_SEED_model (Fxe/biomodels): D-Glutamine and D-glutamate metabolism
Organism: Pseudomonas putida KT2440
4 reactions and 10 genes.
The model file names no subsystems; reactions are grouped by the subsystem or pathway that their identifiers have in BiGG, VMH, KEGG or MetaCyc, so a group may be only a fragment of its pathway.

reaction | equation | compartment | EC | gene rule | PMID
UDP-N-acetylmuramate:L-alanine ligase (ADP-forming) | ATP + L-Alanine + UDP-MurNAc → ADP + Phosphate + H+ + UDP-N-acetylmuramoyl-L-alanine | cytosol_0 | 6.3.2.8 | PP_1338 | -
UDP-N-acetylmuramoyl-L-alanine:D-glutamate ligase(ADP-forming) | ATP + D-Glutamate + UDP-N-acetylmuramoyl-L-alanine → ADP + Phosphate + H+ + UDP-N-acetylmuramoyl-L-alanyl-D-glutamate | cytosol_0 | 6.3.2.9 | PP_1335 or NP_743494.1 | -
glutamate racemase | L-Glutamate ⇌ D-Glutamate | cytosol_0 | 5.1.1.3 | (NP_742897.1 or PP_0736) or (NP_747329.1 or NP_745920.1 or PP_3790 or PP_5228) | -
D glutamate hydro lyase cyclizing 5 oxo D proline forming | D-Glutamate ⇌ H2O + 5-Oxo-D-proline | cytosol_0 | 4.2.1.48 | PP_1769 | -